A KEGG organism pathway
Organism: Cenarchaeum symbiosum (Prokaryotes > Archaea > Nitrososphaerota > Cenarchaeum)
Genes are placed on KEGG's reference pathway by orthology. The organism may not use every step.

## Reaction sequence 1
1. Pyruvate => (S)-2-Acetolactate. (S)-2-Acetolactate + CO2 <=> 2 Pyruvate (R00226, EC 2.2.1.6). Catalysed by acetolactate synthase I/II/III large subunit: CENSYa_0615; acetolactate synthase I/III small subunit: CENSYa_0614.
2. (S)-2-Acetolactate <=> 3-Hydroxy-3-methyl-2-oxobutanoic acid (R05071, EC 1.1.1.86). Catalysed by ketol-acid reductoisomerase: CENSYa_1385.
3. 3-Hydroxy-3-methyl-2-oxobutanoic acid => (R)-2,3-Dihydroxy-3-methylbutanoate. (R)-2,3-Dihydroxy-3-methylbutanoate + NADP+ <=> 3-Hydroxy-3-methyl-2-oxobutanoic acid + NADPH + H+ (R04440, EC 1.1.1.86). Catalysed by ketol-acid reductoisomerase: CENSYa_1385.
* Alternative to steps 2-3: (S)-2-Acetolactate => (R)-2,3-Dihydroxy-3-methylbutanoate. (R)-2,3-Dihydroxy-3-methylbutanoate + NADP+ <=> (S)-2-Acetolactate + NADPH + H+ (R04439, EC 1.1.1.86). Catalysed by ketol-acid reductoisomerase: CENSYa_1385.
4. (R)-2,3-Dihydroxy-3-methylbutanoate => 3-Methyl-2-oxobutanoic acid. (R)-2,3-Dihydroxy-3-methylbutanoate <=> 3-Methyl-2-oxobutanoic acid + H2O (R04441, EC 4.2.1.9). Catalysed by dihydroxy-acid dehydratase: CENSYa_1285.
5. 3-Methyl-2-oxobutanoic acid <=> L-Valine. L-Valine + 2-Oxoglutarate <=> 3-Methyl-2-oxobutanoic acid + L-Glutamate (R01214, EC 2.6.1.42). Catalysed by branched-chain amino acid aminotransferase: CENSYa_1375, CENSYa_1717.
6. New starting compound: 2-Oxobutanoate => (S)-2-Aceto-2-hydroxybutanoate. Pyruvate + 2-Oxobutanoate <=> (S)-2-Aceto-2-hydroxybutanoate + CO2 (R08648, EC 2.2.1.6). Catalysed by acetolactate synthase I/II/III large subunit: CENSYa_0615; acetolactate synthase I/III small subunit: CENSYa_0614.
7. (S)-2-Aceto-2-hydroxybutanoate <=> (R)-3-Hydroxy-3-methyl-2-oxopentanoate (R05069, EC 1.1.1.86). Catalysed by ketol-acid reductoisomerase: CENSYa_1385.
8. (R)-3-Hydroxy-3-methyl-2-oxopentanoate => (R)-2,3-Dihydroxy-3-methylpentanoate. (R)-2,3-Dihydroxy-3-methylpentanoate + NADP+ <=> (R)-3-Hydroxy-3-methyl-2-oxopentanoate + NADPH + H+ (R05068, EC 1.1.1.86). Catalysed by ketol-acid reductoisomerase: CENSYa_1385.
9. (R)-2,3-Dihydroxy-3-methylpentanoate => (S)-3-Methyl-2-oxopentanoic acid. (R)-2,3-Dihydroxy-3-methylpentanoate <=> (S)-3-Methyl-2-oxopentanoic acid + H2O (R05070, EC 4.2.1.9). Catalysed by dihydroxy-acid dehydratase: CENSYa_1285.
10. (S)-3-Methyl-2-oxopentanoic acid <=> L-Isoleucine. L-Isoleucine + 2-Oxoglutarate <=> (S)-3-Methyl-2-oxopentanoic acid + L-Glutamate (R02199, EC 2.6.1.42). Catalysed by branched-chain amino acid aminotransferase: CENSYa_1375, CENSYa_1717.

## Reaction sequence 2
1. L-Aspartate => 4-Phospho-L-aspartate. ATP + L-Aspartate <=> ADP + 4-Phospho-L-aspartate (R00480, EC 2.7.2.4). Catalysed by aspartate kinase: CENSYa_1371, CENSYa_1423.
2. 4-Phospho-L-aspartate => L-Aspartate 4-semialdehyde. L-Aspartate 4-semialdehyde + Orthophosphate + NADP+ <=> 4-Phospho-L-aspartate + NADPH + H+ (R02291, EC 1.2.1.11). Catalysed by aspartate-semialdehyde dehydrogenase: CENSYa_1993.
3. L-Aspartate 4-semialdehyde => L-Homoserine. L-Homoserine + NAD+ <=> L-Aspartate 4-semialdehyde + NADH + H+ (R01773, EC 1.1.1.3). Catalysed by homoserine dehydrogenase: CENSYa_0263. Alternatively: L-Homoserine + NADP+ <=> L-Aspartate 4-semialdehyde + NADPH + H+ (R01775, EC 1.1.1.3). Catalysed by homoserine dehydrogenase: CENSYa_0263.
4. L-Homoserine => O-Phospho-L-homoserine. ATP + L-Homoserine <=> ADP + O-Phospho-L-homoserine (R01771, EC 2.7.1.39). Catalysed by homoserine kinase: CENSYa_1896.
5. O-Phospho-L-homoserine => L-Threonine. O-Phospho-L-homoserine + H2O <=> L-Threonine + Orthophosphate (R01466, EC 4.2.3.1). Catalysed by threonine synthase: CENSYa_0532, CENSYa_2045.

## Reaction sequence 3
1. L-2-Aminoadipate => LysW-gamma-L-alpha-aminoadipate. L-2-Aminoadipate + alpha-Aminoadipate carrier protein LysW + ATP <=> LysW-gamma-L-alpha-aminoadipate + ADP + Orthophosphate (R09775, EC 6.3.2.43). Catalysed by [lysine-biosynthesis-protein LysW]---L-2-aminoadipate ligase: CENSYa_0124, CENSYa_0927.
2. LysW-gamma-L-alpha-aminoadipate => LysW-gamma-L-alpha-aminoadipyl 6-phosphate. LysW-gamma-L-alpha-aminoadipate + ATP <=> LysW-gamma-L-alpha-aminoadipyl 6-phosphate + ADP (R09776, EC 2.7.2.17). Catalysed by [amino group carrier protein]-L-2-aminoadipate/L-glutamate 6-kinase: CENSYa_1204.
3. LysW-gamma-L-alpha-aminoadipyl 6-phosphate => LysW-gamma-L-alpha-aminoadipate 6-semialdehyde. LysW-gamma-L-alpha-aminoadipyl 6-phosphate + NADPH + H+ <=> LysW-gamma-L-alpha-aminoadipate 6-semialdehyde + NADP+ + Orthophosphate (R09777, EC 1.2.1.103). Catalysed by [amino group carrier protein]-6-phospho-L-2-aminoadipate/5-phospho-L-glutamate reductase: CENSYa_1203.
4. LysW-gamma-L-alpha-aminoadipate 6-semialdehyde => LysW-gamma-L-lysine. LysW-gamma-L-alpha-aminoadipate 6-semialdehyde + L-Glutamate <=> LysW-gamma-L-lysine + 2-Oxoglutarate (R09778, EC 2.6.1.118). Catalysed by [amino-group carrier protein]-gamma-(L-lysyl/L-ornithyl)-L-glutamate aminotransferase: CENSYa_1205.
5. LysW-gamma-L-lysine => L-Lysine. LysW-gamma-L-lysine + H2O <=> L-Lysine + alpha-Aminoadipate carrier protein LysW (R09779, EC 3.5.1.130). Catalysed by [amino group carrier protein]-lysine/ornithine hydrolase: CENSYa_0125.

## Reaction sequence 4
1. Oxaloacetate + Acetyl-CoA => Citrate. Citrate + CoA <=> Acetyl-CoA + H2O + Oxaloacetate (R00351, EC 2.3.3.1). Catalysed by citrate synthase: CENSYa_0802.
2. Citrate => Isocitrate. Citrate <=> cis-Aconitate + H2O (R01325, EC 4.2.1.3). Catalysed by aconitate hydratase: CENSYa_0071. Then: Isocitrate <=> cis-Aconitate + H2O (R01900, EC 4.2.1.3). Catalysed by aconitate hydratase: CENSYa_0071. Alternatively: Citrate <=> Isocitrate (R01324, EC 4.2.1.3). Catalysed by aconitate hydratase: CENSYa_0071.
3. Isocitrate => 2-Oxoglutarate. Isocitrate + NAD+ <=> 2-Oxoglutarate + CO2 + NADH + H+ (R00709, EC 1.1.1.41). Catalysed by isocitrate dehydrogenase (NAD+): CENSYa_0471.

## Reaction sequence 5
1. Carbamoyl phosphate + L-Ornithine => L-Citrulline. Carbamoyl phosphate + L-Ornithine <=> Orthophosphate + L-Citrulline (R01398, EC 2.1.3.3). Catalysed by ornithine carbamoyltransferase: CENSYa_0330.
2. L-Citrulline + L-Aspartate => N-(L-Arginino)succinate. ATP + L-Citrulline + L-Aspartate <=> AMP + Diphosphate + N-(L-Arginino)succinate (R01954, EC 6.3.4.5). Catalysed by argininosuccinate synthase: CENSYa_0928.
3. N-(L-Arginino)succinate => L-Arginine + Fumarate. N-(L-Arginino)succinate <=> Fumarate + L-Arginine (R01086, EC 4.3.2.1). Catalysed by argininosuccinate lyase: CENSYa_1700.

## Reaction sequence 6 (genes listed for only part of it)
1. 5-Phospho-alpha-D-ribose 1-diphosphate => 1-(5-Phospho-D-ribosyl)-ATP. 1-(5-Phospho-D-ribosyl)-ATP + Diphosphate <=> ATP + 5-Phospho-alpha-D-ribose 1-diphosphate (R01071, EC 2.4.2.17). Catalysed by ATP phosphoribosyltransferase: CENSYa_2035.
2. 1-(5-Phospho-D-ribosyl)-ATP => Phosphoribosyl-AMP. Reaction R04035. No gene is listed for this step.
3. Phosphoribosyl-AMP => 5-(5-Phospho-D-ribosylaminoformimino)-1-(5-phosphoribosyl)-imidazole-4-carboxamide. Phosphoribosyl-AMP + H2O <=> 5-(5-Phospho-D-ribosylaminoformimino)-1-(5-phosphoribosyl)-imidazole-4-carboxamide (R04037, EC 3.5.4.19). Catalysed by phosphoribosyl-AMP cyclohydrolase: CENSYa_2043.
4. 5-(5-Phospho-D-ribosylaminoformimino)-1-(5-phosphoribosyl)-imidazole-4-carboxamide <=> N-(5'-Phospho-D-1'-ribulosylformimino)-5-amino-1-(5''-phospho-D-ribosyl)-4-imidazolecarboxamide (R04640, EC 5.3.1.16). Catalysed by phosphoribosylformimino-5-aminoimidazole carboxamide ribotide isomerase: CENSYa_2041.
5. N-(5'-Phospho-D-1'-ribulosylformimino)-5-amino-1-(5''-phospho-D-ribosyl)-4-imidazolecarboxamide => D-erythro-1-(Imidazol-4-yl)glycerol 3-phosphate. N-(5'-Phospho-D-1'-ribulosylformimino)-5-amino-1-(5''-phospho-D-ribosyl)-4-imidazolecarboxamide + L-Glutamine <=> D-erythro-1-(Imidazol-4-yl)glycerol 3-phosphate + 1-(5'-Phosphoribosyl)-5-amino-4-imidazolecarboxamide + L-Glutamate (R04558, EC 4.3.2.10). Catalysed by imidazole glycerol-phosphate synthase subunit HisF: CENSYa_2042; imidazole glycerol-phosphate synthase subunit HisH: CENSYa_2040.
6. D-erythro-1-(Imidazol-4-yl)glycerol 3-phosphate => 3-(Imidazol-4-yl)-2-oxopropyl phosphate. D-erythro-1-(Imidazol-4-yl)glycerol 3-phosphate <=> 3-(Imidazol-4-yl)-2-oxopropyl phosphate + H2O (R03457, EC 4.2.1.19). Catalysed by imidazoleglycerol-phosphate dehydratase: CENSYa_2039.
7. 3-(Imidazol-4-yl)-2-oxopropyl phosphate => L-Histidinol phosphate. L-Histidinol phosphate + 2-Oxoglutarate <=> 3-(Imidazol-4-yl)-2-oxopropyl phosphate + L-Glutamate (R03243, EC 2.6.1.9). Catalysed by histidinol-phosphate aminotransferase: CENSYa_2037.
8. L-Histidinol phosphate => L-Histidinol. Reaction R03013. No gene is listed for this step.
9. L-Histidinol => L-Histidinal. L-Histidinol + NAD+ <=> L-Histidinal + NADH + H+ (R03012, EC 1.1.1.23). Catalysed by histidinol dehydrogenase: CENSYa_2036.
10. L-Histidinal => L-Histidine. L-Histidinal + H2O + NAD+ <=> L-Histidine + NADH + H+ (R01163, EC 1.1.1.23). Catalysed by histidinol dehydrogenase: CENSYa_2036.

## Reaction sequence 7 (genes listed for only part of it)
1. Glycerone phosphate <=> D-Glyceraldehyde 3-phosphate. D-Glyceraldehyde 3-phosphate <=> Glycerone phosphate (R01015, EC 5.3.1.1). Catalysed by triosephosphate isomerase (TIM): CENSYa_1177.
2. D-Glyceraldehyde 3-phosphate <=> 3-Phospho-D-glyceroyl phosphate. D-Glyceraldehyde 3-phosphate + Orthophosphate + NAD+ <=> 3-Phospho-D-glyceroyl phosphate + NADH + H+ (R01061, EC 1.2.1.59). Catalysed by glyceraldehyde-3-phosphate dehydrogenase (NAD(P)+) (phosphorylating): CENSYa_0972. Alternatively: D-Glyceraldehyde 3-phosphate + Orthophosphate + NADP+ <=> 3-Phospho-D-glyceroyl phosphate + NADPH + H+ (R01063, EC 1.2.1.59). Catalysed by glyceraldehyde-3-phosphate dehydrogenase (NAD(P)+) (phosphorylating): CENSYa_0972.
3. 3-Phospho-D-glyceroyl phosphate <=> 3-Phospho-D-glycerate. ATP + 3-Phospho-D-glycerate <=> ADP + 3-Phospho-D-glyceroyl phosphate (R01512, EC 2.7.2.3). Catalysed by phosphoglycerate kinase: CENSYa_1347.
4. 3-Phospho-D-glycerate <=> 2-Phospho-D-glycerate. 2-Phospho-D-glycerate <=> 3-Phospho-D-glycerate (R01518, EC 5.4.2.11, 5.4.2.12). Catalysed by 2,3-bisphosphoglycerate-dependent phosphoglycerate mutase: CENSYa_1978; 2,3-bisphosphoglycerate-independent phosphoglycerate mutase: CENSYa_0431.
5. 2-Phospho-D-glycerate <=> Phosphoenolpyruvate. 2-Phospho-D-glycerate <=> Phosphoenolpyruvate + H2O (R00658, EC 4.2.1.11). Catalysed by enolase 1/2/3: CENSYa_1611.
6. Phosphoenolpyruvate => Pyruvate. Reaction R00200. No gene is listed for this step.

## Reaction sequence 8 (genes listed for only part of it)
1. Chorismate => Anthranilate. Chorismate + Ammonia <=> Anthranilate + Pyruvate + H2O (R00985, EC 4.1.3.27). Catalysed by anthranilate synthase component I: CENSYa_1280; anthranilate synthase component II: CENSYa_1279. Alternatively: Chorismate + L-Glutamine <=> Anthranilate + Pyruvate + L-Glutamate (R00986, EC 4.1.3.27). Catalysed by anthranilate synthase component I: CENSYa_1280; anthranilate synthase component II: CENSYa_1279.
2. Anthranilate => N-(5-Phospho-D-ribosyl)anthranilate. N-(5-Phospho-D-ribosyl)anthranilate + Diphosphate <=> Anthranilate + 5-Phospho-alpha-D-ribose 1-diphosphate (R01073, EC 2.4.2.18). Catalysed by anthranilate phosphoribosyltransferase: CENSYa_1278.
3. N-(5-Phospho-D-ribosyl)anthranilate => 1-(2-Carboxyphenylamino)-1-deoxy-D-ribulose 5-phosphate. Reaction R03509. No gene is listed for this step.
4. 1-(2-Carboxyphenylamino)-1-deoxy-D-ribulose 5-phosphate => Indoleglycerol phosphate. 1-(2-Carboxyphenylamino)-1-deoxy-D-ribulose 5-phosphate <=> Indoleglycerol phosphate + CO2 + H2O (R03508, EC 4.1.1.48). Catalysed by indole-3-glycerol phosphate synthase: CENSYa_1277.
5. Indoleglycerol phosphate => L-Tryptophan. L-Serine + Indoleglycerol phosphate <=> L-Tryptophan + D-Glyceraldehyde 3-phosphate + H2O (R02722, EC 4.2.1.20). Catalysed by tryptophan synthase alpha chain: CENSYa_1275; tryptophan synthase beta chain: CENSYa_1276.

## Reaction sequence 9 (genes listed for only part of it)
1. Phosphoenolpyruvate + D-Erythrose 4-phosphate => 2-Dehydro-3-deoxy-D-arabino-heptonate 7-phosphate. Reaction R01826. No gene is listed for this step.
2. 2-Dehydro-3-deoxy-D-arabino-heptonate 7-phosphate => 3-Dehydroquinate. Reaction R03083. No gene is listed for this step.
3. 3-Dehydroquinate => 3-Dehydroshikimate. 3-Dehydroquinate <=> 3-Dehydroshikimate + H2O (R03084, EC 4.2.1.10). Catalysed by 3-dehydroquinate dehydratase I: CENSYa_0202.
4. 3-Dehydroshikimate => Shikimate. Reaction R02413. No gene is listed for this step.
5. Shikimate => Shikimate 3-phosphate. ATP + Shikimate <=> ADP + Shikimate 3-phosphate (R02412, EC 2.7.1.71). Catalysed by shikimate kinase: CENSYa_0204.
6. Shikimate 3-phosphate => 5-O-(1-Carboxyvinyl)-3-phosphoshikimate. Phosphoenolpyruvate + Shikimate 3-phosphate <=> Orthophosphate + 5-O-(1-Carboxyvinyl)-3-phosphoshikimate (R03460, EC 2.5.1.19). Catalysed by 3-phosphoshikimate 1-carboxyvinyltransferase: CENSYa_0205.
7. 5-O-(1-Carboxyvinyl)-3-phosphoshikimate => Chorismate. 5-O-(1-Carboxyvinyl)-3-phosphoshikimate <=> Chorismate + Orthophosphate (R01714, EC 4.2.3.5). Catalysed by chorismate synthase: CENSYa_0212.

## Reaction sequence 10 (genes listed for only part of it)
1. D-Fructose 6-phosphate + D-Glyceraldehyde 3-phosphate <=> D-Erythrose 4-phosphate + D-Xylulose 5-phosphate (R01067, EC 2.2.1.1). Catalysed by transketolase: CENSYa_0086, CENSYa_0087.
2. D-Erythrose 4-phosphate + D-Fructose 6-phosphate <=> Sedoheptulose 7-phosphate + D-Glyceraldehyde 3-phosphate. Sedoheptulose 7-phosphate + D-Glyceraldehyde 3-phosphate <=> D-Erythrose 4-phosphate + D-Fructose 6-phosphate (R08575, EC 2.2.1.2). Catalysed by transaldolase: CENSYa_0088.
3. Sedoheptulose 7-phosphate + D-Glyceraldehyde 3-phosphate <=> D-Ribose 5-phosphate + D-Xylulose 5-phosphate (R01641, EC 2.2.1.1). Catalysed by transketolase: CENSYa_0086, CENSYa_0087.
4. D-Xylulose 5-phosphate <=> D-Ribulose 5-phosphate. Reaction R01529. No gene is listed for this step.
5. D-Ribulose 5-phosphate <=> D-Ribose 5-phosphate. D-Ribose 5-phosphate <=> D-Ribulose 5-phosphate (R01056, EC 5.3.1.6). Catalysed by ribose 5-phosphate isomerase A: CENSYa_0034.

## Reaction sequence 11 (genes listed for only part of it)
1. L-Glutamate => LysW-L-glutamate. Reaction R10929. No gene is listed for this step.
2. LysW-L-glutamate => LysW-L-glutamyl 5-phosphate. LysW-L-glutamate + ATP <=> LysW-L-glutamyl 5-phosphate + ADP (R10930, EC 2.7.2.19). Catalysed by [amino group carrier protein]-L-2-aminoadipate/L-glutamate 6-kinase: CENSYa_1204.
3. LysW-L-glutamyl 5-phosphate => LysW-L-glutamate 5-semialdehyde. LysW-L-glutamyl 5-phosphate + NADPH + H+ <=> LysW-L-glutamate 5-semialdehyde + NADP+ + Orthophosphate (R10931, EC 1.2.1.106). Catalysed by [amino group carrier protein]-6-phospho-L-2-aminoadipate/5-phospho-L-glutamate reductase: CENSYa_1203.
4. LysW-L-glutamate 5-semialdehyde => LysW-L-ornithine. LysW-L-glutamate 5-semialdehyde + L-Glutamate <=> LysW-L-ornithine + 2-Oxoglutarate (R10932, EC 2.6.1.-). Catalysed by [amino-group carrier protein]-gamma-(L-lysyl/L-ornithyl)-L-glutamate aminotransferase: CENSYa_1205.
5. LysW-L-ornithine => L-Ornithine. LysW-L-ornithine + H2O <=> L-Ornithine + alpha-Aminoadipate carrier protein LysW (R10933, EC 3.5.1.132). Catalysed by [amino group carrier protein]-lysine/ornithine hydrolase: CENSYa_0125.

## Reaction sequence 12 (genes listed for only part of it)
1. Pyruvate => (R)-2-Methylmalate. Reaction R07399. No gene is listed for this step.
2. (R)-2-Methylmalate => 2-Methylmaleate. (R)-2-Methylmalate <=> 2-Methylmaleate + H2O (R03896, EC 4.2.1.35). Catalysed by 3-isopropylmalate/(R)-2-methylmalate dehydratase large subunit: CENSYa_1484, CENSYa_1486; 3-isopropylmalate/(R)-2-methylmalate dehydratase small subunit: CENSYa_1485, CENSYa_1487.
3. 2-Methylmaleate => D-erythro-3-Methylmalate. 2-Methylmaleate + H2O <=> D-erythro-3-Methylmalate (R03898, EC 4.2.1.35). Catalysed by 3-isopropylmalate/(R)-2-methylmalate dehydratase large subunit: CENSYa_1484, CENSYa_1486; 3-isopropylmalate/(R)-2-methylmalate dehydratase small subunit: CENSYa_1485, CENSYa_1487.
4. D-erythro-3-Methylmalate => 2-Oxobutanoate. 2-Oxobutanoate + CO2 + NADH + H+ <=> D-erythro-3-Methylmalate + NAD+ (R00994, EC 1.1.1.85). Catalysed by 3-isopropylmalate dehydrogenase: CENSYa_0612.

## Reaction sequence 13 (genes listed for only part of it)
1. 3-Phospho-D-glycerate <=> 3-Phosphonooxypyruvate. 3-Phospho-D-glycerate + NAD+ <=> 3-Phosphonooxypyruvate + NADH + H+ (R01513, EC 1.1.1.95). Catalysed by D-3-phosphoglycerate dehydrogenase / 2-oxoglutarate reductase: CENSYa_0943.
2. 3-Phosphonooxypyruvate <=> O-Phospho-L-serine. Reaction R04173. No gene is listed for this step.
3. O-Phospho-L-serine => L-Serine. O-Phospho-L-serine + H2O <=> L-Serine + Orthophosphate (R00582, EC 3.1.3.3). Catalysed by phosphoserine phosphatase: CENSYa_0367.

## Further reactions
* L-Homocysteine => L-Methionine. 5-Methyltetrahydrofolate + L-Homocysteine <=> Tetrahydrofolate + L-Methionine (R00946, EC 2.1.1.13). Catalysed by 5-methyltetrahydrofolate--homocysteine methyltransferase: CENSYa_0934, CENSYa_0935.
* L-Threonine => 2-Oxobutanoate. L-Threonine <=> 2-Oxobutanoate + Ammonia (R00996, EC 4.3.1.19). Catalysed by threonine dehydratase: CENSYa_0843.
* L-Methionine => S-Adenosyl-L-methionine. Orthophosphate + Diphosphate + S-Adenosyl-L-methionine <=> ATP + L-Methionine + H2O (R00177, EC 2.5.1.6). Catalysed by S-adenosylmethionine synthetase: CENSYa_1950.
* D-Fructose 1,6-bisphosphate <=> D-Glyceraldehyde 3-phosphate. D-Fructose 1,6-bisphosphate <=> Glycerone phosphate + D-Glyceraldehyde 3-phosphate (R01068, EC 4.1.2.13). Catalysed by fructose 1,6-bisphosphate aldolase/phosphatase: CENSYa_0564; fructose-bisphosphate aldolase / 2-amino-3,7-dideoxy-D-threo-hept-6-ulosonate synthase: CENSYa_0200.
* Prephenate => Phenylpyruvate. Prephenate <=> Phenylpyruvate + H2O + CO2 (R01373, EC 4.2.1.51). Catalysed by prephenate dehydratase: CENSYa_2013.
* Phenylpyruvate => L-Phenylalanine. L-Phenylalanine + 2-Oxoglutarate <=> Phenylpyruvate + L-Glutamate (R00694, EC 2.6.1.1, 2.6.1.9). Catalysed by aspartate aminotransferase: CENSYa_0213; histidinol-phosphate aminotransferase: CENSYa_2037.
* Prephenate => 3-(4-Hydroxyphenyl)pyruvate. Prephenate + NAD+ <=> 3-(4-Hydroxyphenyl)pyruvate + CO2 + NADH + H+ (R01728, EC 1.3.1.12). Catalysed by prephenate dehydrogenase: CENSYa_0214.
* 3-(4-Hydroxyphenyl)pyruvate => L-Tyrosine. L-Tyrosine + 2-Oxoglutarate <=> 3-(4-Hydroxyphenyl)pyruvate + L-Glutamate (R00734, EC 2.6.1.1, 2.6.1.9). Catalysed by aspartate aminotransferase: CENSYa_0213; histidinol-phosphate aminotransferase: CENSYa_2037.
* L-Arogenate => L-Phenylalanine. L-Arogenate <=> L-Phenylalanine + H2O + CO2 (R00691, EC 4.2.1.51). Catalysed by prephenate dehydratase: CENSYa_2013.
* O-Acetyl-L-serine + Hydrogen sulfide => L-Cysteine. O-Acetyl-L-serine + Hydrogen sulfide <=> L-Cysteine + Acetate (R00897, EC 2.5.1.47). Catalysed by cysteine synthase: CENSYa_0094.
* D-Ribose 5-phosphate => 5-Phospho-alpha-D-ribose 1-diphosphate. ATP + D-Ribose 5-phosphate <=> AMP + 5-Phospho-alpha-D-ribose 1-diphosphate (R01049, EC 2.7.6.1). Catalysed by ribose-phosphate pyrophosphokinase: CENSYa_1869.
* 3-Methyl-2-oxobutanoic acid => alpha-Isopropylmalate. alpha-Isopropylmalate + CoA <=> Acetyl-CoA + 3-Methyl-2-oxobutanoic acid + H2O (R01213, EC 2.3.3.13). Catalysed by 2-isopropylmalate synthase: CENSYa_0613.
* alpha-Isopropylmalate => (2R,3S)-3-Isopropylmalate. (2R,3S)-3-Isopropylmalate <=> alpha-Isopropylmalate (R10170, EC 4.2.1.33). Catalysed by 3-isopropylmalate/(R)-2-methylmalate dehydratase large subunit: CENSYa_1484, CENSYa_1486; 3-isopropylmalate/(R)-2-methylmalate dehydratase small subunit: CENSYa_1485, CENSYa_1487.
* (2R,3S)-3-Isopropylmalate => 4-Methyl-2-oxopentanoate. (2R,3S)-3-Isopropylmalate + NAD+ <=> 4-Methyl-2-oxopentanoate + CO2 + NADH + H+ (R10052, EC 1.1.1.85). Catalysed by 3-isopropylmalate dehydrogenase: CENSYa_0612.
* L-Aspartate <=> Oxaloacetate. L-Aspartate + 2-Oxoglutarate <=> Oxaloacetate + L-Glutamate (R00355, EC 2.6.1.1). Catalysed by aspartate aminotransferase: CENSYa_0213.
* L-Aspartate => L-Asparagine. ATP + L-Aspartate + L-Glutamine + H2O <=> AMP + Diphosphate + L-Asparagine + L-Glutamate (R00578, EC 6.3.5.4). Catalysed by asparagine synthase (glutamine-hydrolysing): CENSYa_0300, CENSYa_1004, CENSYa_1068.
* L-Glutamate => L-Glutamine. ATP + L-Glutamate + Ammonia <=> ADP + Orthophosphate + L-Glutamine (R00253, EC 6.3.1.2). Catalysed by glutamine synthetase: CENSYa_1853, CENSYa_1872.
* Glycine <=> L-Serine. 5,10-Methylenetetrahydrofolate + Glycine + H2O <=> Tetrahydrofolate + L-Serine (R00945, EC 2.1.2.1). Catalysed by glycine hydroxymethyltransferase: CENSYa_1849.
* L-Serine => Pyruvate. L-Serine <=> Pyruvate + Ammonia (R00220, EC 4.3.1.19). Catalysed by threonine dehydratase: CENSYa_0843.
* 2-Oxoglutarate <=> L-Glutamate. L-Alanine + 2-Oxoglutarate <=> Pyruvate + L-Glutamate (R00258, EC 2.6.1.2). Catalysed by alanine-synthesizing transaminase: CENSYa_1974.
* O-Phospho-L-serine => L-Cysteine. O-Phospho-L-serine + Hydrogen sulfide <=> L-Cysteine + Orthophosphate (R07274, EC 2.5.1.47). Catalysed by cysteine synthase: CENSYa_0094.
* L-Histidinol => L-Histidine. L-Histidinol + 2 NAD+ + H2O <=> L-Histidine + 2 NADH + 2 H+ (R01158, EC 1.1.1.23). Catalysed by histidinol dehydrogenase: CENSYa_2036.
* L-Leucine <=> 4-Methyl-2-oxopentanoate. L-Leucine + 2-Oxoglutarate <=> 4-Methyl-2-oxopentanoate + L-Glutamate (R01090, EC 2.6.1.42). Catalysed by branched-chain amino acid aminotransferase: CENSYa_1375, CENSYa_1717.

Name of this pathway: Biosynthesis of amino acids - Cenarchaeum symbiosum
KEGG pathway csy01230
Class: Pathway map

## Modules complete in this genome
* Valine/isoleucine biosynthesis, pyruvate => valine / 2-oxobutanoate => isoleucine (M00019)
* Lysine biosynthesis, mediated by LysW, 2-aminoadipate => lysine (M00031)
* Citrate cycle, first carbon oxidation, oxaloacetate => 2-oxoglutarate (M00010)
* PRPP biosynthesis, ribose-5P => PRPP (M00005)
* Threonine biosynthesis, aspartate => homoserine => threonine (M00018)
* Isoleucine biosynthesis, threonine => 2-oxobutanoate => isoleucine (M00570)
* Leucine biosynthesis, 2-oxoisovalerate => 2-oxoisocaproate (M00432)
* Arginine biosynthesis, ornithine => arginine (M00844)
